Cofactor and Prosthetic Group Biosynthesis in an organism or community that the file does not name
Subsystem of SRR9206312.asm1 (Gibbons-Lab/2021_microbiome_course_data), a genome-scale metabolic model of an organism or community that the file does not name. It holds 125 reactions and 107 genes.
The model file names no subsystems; reactions are grouped by the subsystem or pathway that their identifiers have in BiGG, VMH, KEGG or MetaCyc, so a group may be only a fragment of its pathway.

reaction | equation | compartment | EC | gene rule | PMID
4-amino-4-deoxychorismate synthase | Chorismate + L-Glutamine -> 4-amino-4-deoxychorismate + L-Glutamate | cytosol | 2.6.1.85 | k141_149_10 or k141_19_46 or k141_19_47 or (k141_149_10 and k141_19_46) or (k141_19_46 and k141_19_47) or (k141_19_46 and k141_96_20) | -
4-aminobenzoate synthase | 4-amino-4-deoxychorismate -> 4-Aminobenzoate + H+ + Pyruvate | cytosol | 4.1.3.38 | k141_124_6 or k141_149_10 or k141_19_46 or k141_96_20 | -
Dihydropteroate synthase | 4-Aminobenzoate + 6-hydroxymethyl-dihydropterin pyrophosphate -> Dihydropteroate + Diphosphate | cytosol | 2.5.1.15 | k141_109_143 | -
Dihydrofolate synthase | ATP + Dihydropteroate + L-Glutamate -> ADP + 7,8-Dihydrofolate + H+ + Phosphate | cytosol | 6.3.2.12, 6.3.2.17 | k141_11_6 | -
Dihydrofolate reductase | 7,8-Dihydrofolate + H+ + NADPH <-> NADP+ + 5,6,7,8-Tetrahydrofolate | cytosol | 1.5.1.3 | k141_121_10 or k141_121_9 or k141_136_26 | -
1-deoxy-D-xylulose 5-phosphate synthase | Glyceraldehyde 3-phosphate + H+ + Pyruvate -> CO2 + 1-deoxy-D-xylulose 5-phosphate | cytosol | 2.2.1.7 | k141_125_42 or k141_46_48 | -
1-deoxy-D-xylulose reductoisomerase | 1-deoxy-D-xylulose 5-phosphate + H+ + NADPH -> 2-C-methyl-D-erythritol 4-phosphate + NADP+ | cytosol | 1.1.1.267 | k141_82_43 | -
2-C-methyl-D-erythritol 4-phosphate cytidylyltransferase | 2-C-methyl-D-erythritol 4-phosphate + CTP + H+ -> 4-(cytidine 5'-diphospho)-2-C-methyl-D-erythritol + Diphosphate | cytosol | 2.7.7.60 | k141_104_4 or k141_55_33 or k141_55_70 | -
4-(cytidine 5'-diphospho)-2-C-methyl-D-erythritol kinase | 4-(cytidine 5'-diphospho)-2-C-methyl-D-erythritol + ATP -> 2-phospho-4-(cytidine 5'-diphospho)-2-C-methyl-D-erythritol + ADP + H+ | cytosol | 2.7.1.148 | k141_123_65 | -
2-C-methyl-D-erythritol 2,4-cyclodiphosphate synthase | 2-phospho-4-(cytidine 5'-diphospho)-2-C-methyl-D-erythritol -> 2-C-methyl-D-erythritol 2,4-cyclodiphosphate + CMP | cytosol | 4.6.1.12 | k141_55_70 | -
2C-methyl-D-erythritol 2,4 cyclodiphosphate dehydratase | 2-C-methyl-D-erythritol 2,4-cyclodiphosphate + NADH -> 1-hydroxy-2-methyl-2-(E)-butenyl 4-diphosphate + H2O + NAD+ | cytosol | - | k141_22_2 | -
1-hydroxy-2-methyl-2-(E)-butenyl 4-diphosphate reductase (dmpp) | 1-hydroxy-2-methyl-2-(E)-butenyl 4-diphosphate + H+ + NADH -> Dimethylallyl diphosphate + H2O + NAD+ | cytosol | 1.17.1.2 | k141_121_23 or k141_53_70 | -
Dimethylallyltranstransferase | Dimethylallyl diphosphate + Isopentenyl diphosphate -> Geranyl diphosphate + Diphosphate | cytosol | 2.5.1.1 | k141_121_20 or k141_25_6 | -
Geranyltranstransferase | Geranyl diphosphate + Isopentenyl diphosphate -> Farnesyl diphosphate + Diphosphate | cytosol | 2.5.1.10 | k141_121_20 or k141_144_26 or k141_25_6 | -
Octaprenyl pyrophosphate synthase | Farnesyl diphosphate + 5 Isopentenyl diphosphate -> All-trans-Octaprenyl diphosphate + 5 Diphosphate | cytosol | 2.5.1.90 | k141_25_6 | -
1,4-dihydroxy-2-naphthoate octaprenyltransferase | 1,4-Dihydroxy-2-naphthoate + H+ + All-trans-Octaprenyl diphosphate -> 2-Demethylmenaquinol 8 + CO2 + Diphosphate | cytosol | 2.5.1.74 | k141_82_179 | -
S-adenosylmethione:2-demthylmenaquinole methyltransferase (menaquinone 8) | 2-Demethylmenaquinol 8 + S-Adenosyl-L-methionine -> S-Adenosyl-L-homocysteine + H+ + Menaquinol 8 | cytosol | 2.1.1.163 | k141_20_122 | -
Undecaprenyl diphosphate synthase | Farnesyl diphosphate + 8 Isopentenyl diphosphate + H+ -> 8 Diphosphate + Undecaprenyl diphosphate | cytosol | 2.5.1.31 | k141_144_26 or (k141_144_26 and k141_25_6) | -
1-hydroxy-2-methyl-2-(E)-butenyl 4-diphosphate reductase (ipdp) | 1-hydroxy-2-methyl-2-(E)-butenyl 4-diphosphate + H+ + NADH -> H2O + Isopentenyl diphosphate + NAD+ | cytosol | 1.17.1.2 | k141_53_70 | -
Pyridoxine 5'-phosphate synthase | 1-deoxy-D-xylulose 5-phosphate + NAD+ + O-Phospho-4-hydroxy-L-threonine -> CO2 + 2 H2O + H+ + NADH + Pyridoxine 5'-phosphate + Phosphate | cytosol | - | k141_53_98 or (k141_53_98 and k141_55_38) | -
Pyridoxine 5'-phosphate oxidase | O2 + Pyridoxine 5'-phosphate -> Hydrogen peroxide + Pyridoxal 5'-phosphate | cytosol | 1.4.3.5 | k141_91_4 | -
D-alanine transaminase | D-Alanine + Pyridoxal 5'-phosphate -> Pyridoxamine 5'-phosphate + Pyruvate | cytosol | - | k141_127_70 | -
Hypothetical enyme | H2O + Pyridoxamine 5'-phosphate -> Phosphate + Pyridoxamine | cytosol | 3.1.3.74 | - | -
Pyridoxamine kinase | ATP + Pyridoxamine -> ADP + H+ + Pyridoxamine 5'-phosphate | cytosol | 2.7.1.35 | k141_54_57 | -
Pyridoxamine 5'-phosphate oxidase | H2O + O2 + Pyridoxamine 5'-phosphate -> Hydrogen peroxide + Ammonium + Pyridoxal 5'-phosphate | cytosol | 1.4.3.5 | k141_91_4 | -
Alanine transaminase | L-Alanine + Pyridoxal 5'-phosphate -> Pyridoxamine 5'-phosphate + Pyruvate | cytosol | - | k141_127_70 | -
Pyridoxal 5-phosphate phosphatase | H2O + Pyridoxal 5'-phosphate -> Phosphate + Pyridoxal | cytosol | 3.1.3.74 | k141_96_19 | -
Pyridoxine 5-phosphate phosphatase | H2O + Pyridoxine 5'-phosphate -> Phosphate + Pyridoxine | cytosol | 3.1.3.74 | k141_96_19 | -
Pyridoxine kinase | ATP + Pyridoxine -> ADP + H+ + Pyridoxine 5'-phosphate | cytosol | 2.7.1.35 | k141_54_57 | -
Thiazole phosphate synthesis | ATP + L-Cysteine + 1-deoxy-D-xylulose 5-phosphate + L-Tyrosine -> 4-Hydroxy-benzyl alcohol + 4-Methyl-5-(2-phosphoethyl)-thiazole + L-Alanine + AMP + CO2 + H2O + H+ + Diphosphate | cytosol | - | k141_127_160 or k141_127_163 or k141_27_26 or k141_92_9 or (k141_127_160 and k141_92_9) or (k141_127_163 and k141_92_9) or (k141_127_160 and k141_127_162 and k141_127_163) or (k141_127_158 and k141_127_160 and k141_127_162 and k141_127_163) | -
Thiamine-phosphate diphosphorylase | 2-Methyl-4-amino-5-hydroxymethylpyrimidine diphosphate + 4-Methyl-5-(2-phosphoethyl)-thiazole + H+ -> Diphosphate + Thiamin monophosphate | cytosol | 2.5.1.3 | k141_127_159 or k141_149_33 | -
Thiamine-phosphate kinase | ATP + Thiamin monophosphate -> ADP + Thiamine diphosphate | cytosol | 2.7.4.16 | k141_103_9 | -
2-oxoglutarate decarboxylase | 2-Oxoglutarate + H+ + Thiamine diphosphate -> CO2 + Succinate semialdehyde-thiamin diphosphate anion | cytosol | 4.1.1.71 | k141_96_21 | -
2-succinyl-6-hydroxy-2,4-cyclohexadiene 1-carboxylate synthase | Isochorismate + Succinate semialdehyde-thiamin diphosphate anion -> 2-Succinyl-6-hydroxy-2,4-cyclohexadiene-1-carboxylate + Pyruvate + Thiamine diphosphate | cytosol | - | k141_96_21 | -
O-succinylbenzoate-CoA synthase | 2-Succinyl-6-hydroxy-2,4-cyclohexadiene-1-carboxylate -> H2O + O-Succinylbenzoate | cytosol | 4.2.1.113 | - | -
O-succinylbenzoate-CoA ligase | ATP + CoA + O-Succinylbenzoate -> AMP + Diphosphate + O-Succinylbenzoyl-CoA | cytosol | 6.2.1.26 | k141_137_23 | -
1,4-dihydroxy-2-napthoyl-CoA synthase | H+ + O-Succinylbenzoyl-CoA -> 1,4-dihydroxy-2-napthoyl-CoA + H2O | cytosol | - | k141_96_22 | -
1,4-dihydroxy-2-napthoyl-CoA thioesterase | 1,4-dihydroxy-2-napthoyl-CoA + H2O -> CoA + 1,4-Dihydroxy-2-naphthoate + H+ | cytosol | - | k141_96_19 | -
Naphthoate synthase | O-Succinylbenzoyl-CoA -> CoA + 1,4-Dihydroxy-2-naphthoate | cytosol | 4.1.3.36 | k141_96_22 | -
Thiamin pyrophosphatase | H2O + Thiamine diphosphate -> H+ + Phosphate + Thiamin monophosphate | cytosol | 3.6.1.-, 3.6.1.15 | k141_62_40 | -
8-amino-7-oxononanoate synthase | L-Alanine + H+ + Pimeloyl-CoA <-> 8-Amino-7-oxononanoate + CO2 + CoA | cytosol | 2.3.1.47 | k141_30_200 or k141_46_15 or k141_46_88 | -
Adenosylmethionine-8-amino-7-oxononanoate transaminase | 8-Amino-7-oxononanoate + S-Adenosyl-L-methionine <-> S-Adenosyl-4-methylthio-2-oxobutanoate + 7,8-Diaminononanoate | cytosol | 2.6.1.62 | k141_46_87 | -
Dethiobiotin synthase | ATP + CO2 + 7,8-Diaminononanoate -> ADP + Dethiobiotin + 3 H+ + Phosphate | cytosol | 6.3.3.3 | k141_46_91 | -
Biotin synthase (ala-L producing) | L-Cysteine + Dethiobiotin <-> L-Alanine + Biotin + 2 H+ | cytosol | - | k141_46_87 | -
Biotin synthase | Dethiobiotin + 2 Sulfur <-> Biotin + Hydrogen sulfide | cytosol | 2.8.1.6 | k141_27_27 or k141_46_87 | -
Biotin synthase | S-Adenosyl-L-methionine + Dethiobiotin + Sulfur -> Biotin + 5'-Deoxyadenosine + H+ + L-Methionine | cytosol | 2.8.1.6 | k141_46_87 | -
5'-deoxyadenosine nuclosidase | 5'-Deoxyadenosine + H2O -> 5'-deoxyribose + Adenine | cytosol | - | - | -
DTBTST | 2 S-Adenosyl-L-methionine + Dethiobiotin + Sulfur -> Biotin + 2 5'-Deoxyadenosine + 2 L-Methionine | cytosol | - | k141_46_87 | -
Glutamyl-tRNA synthetase | ATP + L-Glutamate + TRNA (Glu) -> AMP + L-Glutamyl-tRNA(Glu) + Diphosphate | cytosol | 6.1.1.17, 6.1.1.24 | k141_11_16 or k141_33_15 | -
Glutamyl-tRNA reductase | L-Glutamyl-tRNA(Glu) + H+ + NADPH -> L-Glutamate 1-semialdehyde + NADP+ + TRNA (Glu) | cytosol | 1.2.1.70 | - | -
Glutamate-1-semialdehyde aminotransferase | L-Glutamate 1-semialdehyde <-> 5-Amino-4-oxopentanoate | cytosol | 5.4.3.8 | - | -
Porphobilinogen synthase | 2 5-Amino-4-oxopentanoate -> 2 H2O + H+ + Porphobilinogen | cytosol | 4.2.1.24 | - | -
O-Phospho-4-hydroxy-L-threonine:2-oxoglutarate aminotransferase | L-Glutamate + 2-Oxo-3-hydroxy-4-phosphobutanoate <-> 2-Oxoglutarate + O-Phospho-4-hydroxy-L-threonine | cytosol | 2.6.1.52 | k141_58_124 | -
2-succinyl-5-enolpyruvyl-6-hydroxy-3-cyclohexene-1-carboxylate synthase | 2-Oxoglutarate + H+ + Isochorismate -> 2-succinyl-5-enolpyruvyl-6-hydroxy-3-cyclohexene-1-carboxylate + CO2 | cytosol | 2.2.1.9 | k141_96_21 | -
2-succinyl-6-hydroxy-2,4-cyclohexadiene 1-carboxylate synthase | 2-succinyl-5-enolpyruvyl-6-hydroxy-3-cyclohexene-1-carboxylate -> 2-Succinyl-6-hydroxy-2,4-cyclohexadiene-1-carboxylate + Pyruvate | cytosol | 4.2.99.20 | k141_96_21 | -
4-Hydroxy-L-threonine synthase | H2O + O-Phospho-4-hydroxy-L-threonine -> 4-Hydroxy-L-threonine + Phosphate | cytosol | 4.2.3.1 | k141_72_10 | -
4-Hydroxy-L-threonine kinase | 4-Hydroxy-L-threonine + ATP -> ADP + H+ + O-Phospho-4-hydroxy-L-threonine | cytosol | 2.7.1 | - | -
4-amino-2-methyl-5-phosphomethylpyrimidine synthetase | 5-amino-1-(5-phospho-D-ribosyl)imidazole + H2O + NAD+ -> 4-Amino-2-methyl-5-phosphomethylpyrimidine + 2 Formate + 3 H+ + NADH | cytosol | - | k141_127_161 | -
Phosphomethylpyrimidine kinase | 4-Amino-2-methyl-5-phosphomethylpyrimidine + ATP -> 2-Methyl-4-amino-5-hydroxymethylpyrimidine diphosphate + ADP | cytosol | 2.7.4.7 | k141_149_33 or k141_54_57 | -
Aspartate 1-decarboxylase | L-Aspartate + H+ -> Beta-Alanine + CO2 | cytosol | 4.1.1.11, 4.1.1.15 | k141_22_55 or k141_53_35 | -
Pantothenate synthase | Beta-Alanine + ATP + (R)-Pantoate -> AMP + H+ + (R)-Pantothenate + Diphosphate | cytosol | 6.3.2.1 | k141_53_34 | -
Pantothenate kinase | ATP + (R)-Pantothenate -> D-4'-Phosphopantothenate + ADP + H+ | cytosol | 2.7.1.33 | - | -
Phosphopantothenate-cysteine ligase | D-4'-Phosphopantothenate + CTP + L-Cysteine -> N-((R)-4-Phosphopantothenoyl)-L-cysteine + CMP + H+ + Diphosphate | cytosol | 6.3.2.5 | k141_46_6 | -
Phosphopantothenoylcysteine decarboxylase | N-((R)-4-Phosphopantothenoyl)-L-cysteine + H+ -> CO2 + Pantetheine 4'-phosphate | cytosol | 4.1.1.36 | k141_46_6 | -
Pantetheine-phosphate adenylyltransferase | ATP + H+ + Pantetheine 4'-phosphate -> Dephospho-CoA + Diphosphate | cytosol | 2.7.7.3 | k141_24_20 or k141_30_86 | -
Dephospho-CoA kinase | ATP + Dephospho-CoA -> ADP + CoA + H+ | cytosol | 2.7.1.24 | k141_116_16 | -
L-aspartate oxidase | L-Aspartate + Ubiquinone-8 -> H+ + Iminoaspartate + Ubiquinol-8 | cytosol | - | k141_62_70 | -
Quinolinate synthase | Dihydroxyacetone phosphate + Iminoaspartate -> 2 H2O + Phosphate + Quinolinate | cytosol | 2.5.1.72 | k141_62_57 | -
Nicotinate-nucleotide diphosphorylase (carboxylating) | 2 H+ + 5-Phospho-alpha-D-ribose 1-diphosphate + Quinolinate -> CO2 + Nicotinate D-ribonucleotide + Diphosphate | cytosol | 2.4.2.19 | k141_91_20 | -
L-aspartate oxidase | L-Aspartate + Menaquinone 8 -> H+ + Iminoaspartate + Menaquinol 8 | cytosol | - | k141_62_70 | -
L-aspartate oxidase | L-Aspartate + Fumarate -> H+ + Iminoaspartate + Succinate | cytosol | 1.5.99 | k141_62_70 | -
L-aspartate oxidase | L-Aspartate + O2 -> Hydrogen peroxide + H+ + Iminoaspartate | cytosol | 1.4.3.16 | k141_62_70 | -
6-carboxyhexanoate-CoA ligase | ATP + CoA + Pimelate -> AMP + Pimeloyl-CoA + Diphosphate | cytosol | 6.2.1.14 | - | -
3,4-Dihydroxy-2-butanone-4-phosphate synthase | D-Ribulose 5-phosphate -> 3,4-dihydroxy-2-butanone 4-phosphate + Formate | cytosol | 4.1.99.12 | k141_50_10 | -
Riboflavin synthase | 4-(1-D-Ribitylamino)-5-aminouracil + 3,4-dihydroxy-2-butanone 4-phosphate -> 6,7-Dimethyl-8-(1-D-ribityl)lumazine + 2 H2O + Phosphate | cytosol | 2.5.1.78, 2.5.1.9 | k141_11_25 or k141_20_84 or (k141_11_25 and k141_20_84) | -
Riboflavin synthase | 2 6,7-Dimethyl-8-(1-D-ribityl)lumazine -> 4-(1-D-Ribitylamino)-5-aminouracil + Riboflavin C17H20N4O6 | cytosol | 2.5.1.9 | k141_11_25 or k141_20_84 or (k141_11_25 and k141_20_84) | -
Riboflavin kinase | ATP + Riboflavin C17H20N4O6 -> ADP + FMN C17H19N4O9P + H+ | cytosol | 2.7.1.26 | k141_22_28 | -
FMN adenylyltransferase | ATP + FMN C17H19N4O9P + H+ -> FAD + Diphosphate | cytosol | 2.7.7.2 | k141_22_28 | -
FMN reductase | FMN C17H19N4O9P + H+ + NADPH -> Reduced FMN + NADP+ | cytosol | 1.5.1.-, 1.5.1.38, 1.5.1.39 | k141_19_31 or k141_46_57 | -
2,3-dihydroxybenzoylserine hydrolase | 2,3-dihydroxybenzoylserine + H2O -> 2,3-Dihydroxybenzoate + L-Serine | cytosol | - | - | -
2,3-dihydro-2,3-dihydroxybenzoate dehydrogenase | 2,3-Dihydro-2,3-dihydroxybenzoate + NAD+ <-> 2,3-Dihydroxybenzoate + H+ + NADH | cytosol | 1.3.1.28 | k141_136_26 | -
1-Deoxy-D-xylulose kinase | ATP + 1-deoxy-D-xylulose -> ADP + 1-deoxy-D-xylulose 5-phosphate + H+ | cytosol | 2.7.1 | k141_149_35 or k141_53_150 | -
Erythrose 4-phosphate dehydrogenase | D-Erythrose 4-phosphate + H2O + NAD+ <-> 4-Phospho-D-erythronate + 2 H+ + NADH | cytosol | 1.2.1.72 | k141_20_74 | -
Erythronate 4-phosphate (4per) dehydrogenase | 4-Phospho-D-erythronate + NAD+ <-> H+ + NADH + 2-Oxo-3-hydroxy-4-phosphobutanoate | cytosol | 1.1.1.290 | k141_91_6 or k141_92_57 | -
GDP diphosphokinase | ATP + GDP -> AMP + H+ + Guanosine 3',5'-bis(diphosphate) | cytosol | 2.7.6.5 | k141_127_108 or k141_75_68 | -
Guanosine-3',5'-bis(diphosphate) 3'-diphosphatase | H2O + Guanosine 3',5'-bis(diphosphate) -> GDP + Diphosphate | cytosol | 3.1.7.2 | k141_53_75 or k141_75_68 | -
Glutathione oxidoreductase | Oxidized glutathione + H+ + NADPH <-> 2 Reduced glutathione + NADP+ | cytosol | 1.8.1.7 | k141_87_7 or k141_91_39 | -
Glutathione hydralase (periplasmic) | Reduced glutathione + H2O -> Cys Gly + L-Glutamate | periplasm | 3.4.19.13 | - | -
GTP cyclohydrolase I | GTP + H2O -> 2-Amino-4-hydroxy-6-(erythro-1,2,3-trihydroxypropyl)dihydropteridine triphosphate + Formate + H+ | cytosol | 3.5.4.16 | k141_55_25 | -
Dihydroneopterin triphosphate pyrophosphatase | 2-Amino-4-hydroxy-6-(erythro-1,2,3-trihydroxypropyl)dihydropteridine triphosphate + H2O -> Dihydroneopterin monophosphate + H+ + Diphosphate | cytosol | 3.6.1.67 | k141_137_56 or k141_27_14 or k141_58_140 or k141_79_82 | -
Dihydroneopterin monophosphate dephosphorylase | Dihydroneopterin monophosphate + H2O -> Dihydroneopterin + Phosphate | cytosol | 3.6.1.- | k141_149_45 or k141_27_14 or k141_58_140 or k141_79_82 | -
Dihydroneopterin aldolase reversible | Dihydroneopterin <-> 6-hydroxymethyl dihydropterin + Glycolaldehyde | cytosol | 4.1.2.25 | k141_107_3 | -
6-hydroxymethyl-dihydropterin pyrophosphokinase | 6-hydroxymethyl dihydropterin + ATP -> 6-hydroxymethyl-dihydropterin pyrophosphate + AMP + H+ | cytosol | 2.7.6.3 | k141_109_143 or k141_70_42 | -
GTP cyclohydrolase II (25drapp) | GTP + 3 H2O -> 2,5-Diamino-6-(ribosylamino)-4-(3H)-pyrimidinone 5'-phosphate + Formate + 2 H+ + Diphosphate | cytosol | 3.5.4.25 | k141_50_10 | -
Diaminohydroxyphosphoribosylaminopryrimidine deaminase (25drapp) | 2,5-Diamino-6-(ribosylamino)-4-(3H)-pyrimidinone 5'-phosphate + H2O + H+ -> 5-Amino-6-(5'-phosphoribosylamino)uracil + Ammonium | cytosol | 3.5.4.26 | k141_144_24 | -
5-amino-6-(5-phosphoribosylamino)uracil reductase | 5-Amino-6-(5'-phosphoribosylamino)uracil + H+ + NADPH -> 5-Amino-6-(5'-phosphoribitylamino)uracil + NADP+ | cytosol | 1.1.1.193 | k141_144_24 | -
Pyrimidine phosphatase | 5-Amino-6-(5'-phosphoribitylamino)uracil + H2O -> 4-(1-D-Ribitylamino)-5-aminouracil + Phosphate | cytosol | 3.1.3.-, 3.1.3.104 | k141_125_7 or (k141_11_25 and k141_20_84) | -
GTP diphosphokinase | ATP + GTP -> AMP + Guanosine 3'-diphosphate 5'-triphosphate + H+ | cytosol | 2.7.6.5 | k141_127_108 or k141_75_68 | -
Guanosine 3'-diphosphate 5'-triphosphate 3'-diphosphatase | Guanosine 3'-diphosphate 5'-triphosphate + H2O -> GTP + Diphosphate | cytosol | 3.1.7.2 | k141_53_75 or k141_75_68 | -
Hydroxyethylthiazole kinase | 4-Methyl-5-(2-hydroxyethyl)-thiazole + ATP -> 4-Methyl-5-(2-phosphoethyl)-thiazole + ADP + H+ | cytosol | 2.7.1.50 | k141_127_159 or k141_27_26 | -
Hydroxymethylpyrimidine kinase (ATP) | 4-Amino-5-hydroxymethyl-2-methylpyrimidine + ATP -> 4-Amino-2-methyl-5-phosphomethylpyrimidine + ADP + H+ | cytosol | 2.7.1.49 | k141_149_33 | -
Isochorismate synthase | Chorismate <-> Isochorismate | cytosol | 5.4.4.2 | k141_149_10 or k141_96_20 or k141_96_21 | -
Isochorismatase | H2O + Isochorismate -> 2,3-Dihydro-2,3-dihydroxybenzoate + Pyruvate | cytosol | 3.3.2.1 | - | -
Lipoate-ATP adenylate transferase | ATP + Lipoate + H+ -> Lipoyl-AMP + Diphosphate | cytosol | 2.7.7.63, 6.3.1.20 | k141_23_28 | -
Lipoyl-adenylate protein ligase | Lipoyl-AMP -> AMP + Lipoate (protein bound) | cytosol | - | k141_23_28 | -
L threonine kinase | ATP + L-Threonine -> ADP + H+ + L-Threonine O-3-phosphate | cytosol | 2.7.1.177 | k141_137_9 | -
3-methyl-2-oxobutanoate hydroxymethyltransferase | 3-Methyl-2-oxobutanoate + H2O + 5,10-Methylenetetrahydrofolate -> 2-Dehydropantoate + 5,6,7,8-Tetrahydrofolate | cytosol | 2.1.2.11 | k141_127_110 | -
2-dehydropantoate 2-reductase | 2-Dehydropantoate + H+ + NADPH -> NADP+ + (R)-Pantoate | cytosol | 1.1.1.169 | k141_121_35 | -
NAD diphosphatase | H2O + NAD+ -> AMP + 2 H+ + NMN | cytosol | 3.6.1.22, 3.6.1.9 | k141_24_8 or k141_30_225 or k141_91_37 | -
Nicotinamide-nucleotide adenylyltransferase | ATP + H+ + NMN -> NAD+ + Diphosphate | cytosol | 2.7.7.1, 2.7.7.18 | k141_82_128 | -
Nicotinamide-nucleotide amidase | H2O + NMN -> Ammonium + Nicotinate D-ribonucleotide | cytosol | 3.5.1.42 | k141_30_250 | -
NAD kinase | ATP + NAD+ -> ADP + H+ + NADP+ | cytosol | 2.7.1.23 | k141_55_39 | -
NAD synthase (nh3) | ATP + Deamino-NAD+ + Ammonium -> AMP + H+ + NAD+ + Diphosphate | cytosol | 6.3.1.5, 6.3.5.1 | k141_119_70 | -
Nicotinic acid mononucleotide pyrophosphorylase | ATP + H2O + Nicotinate + 5-Phospho-alpha-D-ribose 1-diphosphate -> ADP + Nicotinate D-ribonucleotide + Phosphate + Diphosphate | cytosol | 6.3.4.21 | k141_130_21 | -
Ribosylnicotinamide kinase | ATP + N Ribosylnicotinamide -> ADP + H+ + NMN | cytosol | 2.7.1.22 | - | -
Tyrosine lyase | S-Adenosyl-L-methionine + NADPH + L-Tyrosine -> P-Cresol + 5'-Deoxyadenosine + Dehydroglycine + H+ + L-Methionine + NADP+ | cytosol | 4.1.99.19 | k141_127_160 | -
Uroporphyrinogen-III synthase | Hydroxymethylbilane -> H2O + Uroporphyrinogen III | cytosol | 4.2.1.75 | - | -
Uroporphyrinogen methyltransferase | 2 S-Adenosyl-L-methionine + Uroporphyrinogen III -> 2 S-Adenosyl-L-homocysteine + Dihydrosirohydrochlorin + H+ | cytosol | 2.1.1.107 | k141_72_88 | -
Sirohydrochlorin dehydrogenase (NAD) | Dihydrosirohydrochlorin + NAD+ -> H+ + NADH + Sirohydrochlorin | cytosol | 1.3.1.76 | k141_72_88 | -
Sirohydrochlorin ferrochelatase | Fe2+ + Sirohydrochlorin -> 3 H+ + Siroheme | cytosol | 4.99.1.4 | k141_72_88 | -
Uroporphyrinogen decarboxylase (uroporphyrinogen III) | 4 H+ + Uroporphyrinogen III -> 4 CO2 + Coproporphyrinogen III | cytosol | 4.1.1.37 | - | -
Coproporphyrinogen oxidase (O2 required) | Coproporphyrinogen III + 2 H+ + O2 -> 2 CO2 + 2 H2O + Protoporphyrinogen IX | cytosol | 1.3.3.3 | k141_72_188 | -
Protoporphyrinogen oxidase (aerobic) | 1.5 O2 + Protoporphyrinogen IX -> 3 H2O + Protoporphyrin | cytosol | 1.3.3.4 | k141_144_23 | -
Ferrochelatase | Fe2+ + Protoporphyrin -> 2 H+ + Protoheme | cytosol | 4.99.1.1 | k141_58_55 | -
Oxygen Independent coproporphyrinogen-III oxidase | 2 S-Adenosyl-L-methionine + Coproporphyrinogen III -> 2 CO2 + 2 5'-Deoxyadenosine + 2 L-Methionine + Protoporphyrinogen IX | cytosol | 1.3.98.3, 1.3.99.22 | k141_72_188 | -